Biosynthesis of amino acids - Xanthomonas vasicola pv. vasculorum
KEGG pathway xva01230
Organism: Xanthomonas vasicola pv. vasculorum (Prokaryotes > Bacteria > other Gammaproteobacteria > Xanthomonas)
Genes are placed on KEGG's reference pathway by orthology. The organism may not use every step.
Class: Pathway map

This map presents a modular architecture of the biosynthesis pathways of twenty amino acids, which may be viewed as consisting of the core part and its extensions. The core part is the KEGG module for conversion of three-carbon compounds from glyceraldehyde-3P to pyruvate, together with the pathways around serine and glycine. This KEGG module is the most conserved one in the KEGG MODULE database and is found in almost all the completely sequenced genomes. The extensions are the pathways containing the reaction modules RM001, RM033, RM032, and RM002 for biosynthesis of branched-chain amino acids (left) and basic amino acids (bottom), and the pathways for biosynthesis of histidine and aromatic amino acids (top right). It is interesting to note that the so-called essential amino acids that cannot be synthesized in human and other organisms generally appear in these extensions. Furthermore, the bottom extension of basic amino acids appears to be most divergent containing multiple pathways for lysine biosynthesis and multiple gene sets for arginine biosynthesis.

## Valine/isoleucine biosynthesis, pyruvate => valine / 2-oxobutanoate => isoleucine (module M00019, complete in this genome)
1) Pyruvate => (S)-2-Acetolactate. (S)-2-Acetolactate + CO2 <=> 2 Pyruvate (R00226, EC 2.2.1.6). Catalysed by acetolactate synthase I/II/III large subunit: C7V42_17790; acetolactate synthase II small subunit: C7V42_17795.
2) (S)-2-Acetolactate <=> 3-Hydroxy-3-methyl-2-oxobutanoic acid (R05071, EC 1.1.1.86). Catalysed by ketol-acid reductoisomerase: C7V42_17785.
3) 3-Hydroxy-3-methyl-2-oxobutanoic acid => (R)-2,3-Dihydroxy-3-methylbutanoate. (R)-2,3-Dihydroxy-3-methylbutanoate + NADP+ <=> 3-Hydroxy-3-methyl-2-oxobutanoic acid + NADPH + H+ (R04440, EC 1.1.1.86). Catalysed by ketol-acid reductoisomerase: C7V42_17785.
- Alternative to steps 2-3: (S)-2-Acetolactate => (R)-2,3-Dihydroxy-3-methylbutanoate. (R)-2,3-Dihydroxy-3-methylbutanoate + NADP+ <=> (S)-2-Acetolactate + NADPH + H+ (R04439, EC 1.1.1.86). Catalysed by ketol-acid reductoisomerase: C7V42_17785.
4) (R)-2,3-Dihydroxy-3-methylbutanoate => 3-Methyl-2-oxobutanoic acid. (R)-2,3-Dihydroxy-3-methylbutanoate <=> 3-Methyl-2-oxobutanoic acid + H2O (R04441, EC 4.2.1.9). Catalysed by dihydroxy-acid dehydratase: C7V42_01695.
5) 3-Methyl-2-oxobutanoic acid <=> L-Valine. L-Valine + 2-Oxoglutarate <=> 3-Methyl-2-oxobutanoic acid + L-Glutamate (R01214, EC 2.6.1.42). Catalysed by branched-chain amino acid aminotransferase: C7V42_05025.
6) New starting compound: 2-Oxobutanoate => (S)-2-Aceto-2-hydroxybutanoate. Pyruvate + 2-Oxobutanoate <=> (S)-2-Aceto-2-hydroxybutanoate + CO2 (R08648, EC 2.2.1.6). Catalysed by acetolactate synthase I/II/III large subunit: C7V42_17790; acetolactate synthase II small subunit: C7V42_17795.
7) (S)-2-Aceto-2-hydroxybutanoate <=> (R)-3-Hydroxy-3-methyl-2-oxopentanoate (R05069, EC 1.1.1.86). Catalysed by ketol-acid reductoisomerase: C7V42_17785.
8) (R)-3-Hydroxy-3-methyl-2-oxopentanoate => (R)-2,3-Dihydroxy-3-methylpentanoate. (R)-2,3-Dihydroxy-3-methylpentanoate + NADP+ <=> (R)-3-Hydroxy-3-methyl-2-oxopentanoate + NADPH + H+ (R05068, EC 1.1.1.86). Catalysed by ketol-acid reductoisomerase: C7V42_17785.
9) (R)-2,3-Dihydroxy-3-methylpentanoate => (S)-3-Methyl-2-oxopentanoic acid. (R)-2,3-Dihydroxy-3-methylpentanoate <=> (S)-3-Methyl-2-oxopentanoic acid + H2O (R05070, EC 4.2.1.9). Catalysed by dihydroxy-acid dehydratase: C7V42_01695.
10) (S)-3-Methyl-2-oxopentanoic acid <=> L-Isoleucine. L-Isoleucine + 2-Oxoglutarate <=> (S)-3-Methyl-2-oxopentanoic acid + L-Glutamate (R02199, EC 2.6.1.42). Catalysed by branched-chain amino acid aminotransferase: C7V42_05025.

## Lysine biosynthesis, succinyl-DAP pathway, aspartate => lysine (module M00016, complete in this genome)
1) L-Aspartate => 4-Phospho-L-aspartate. ATP + L-Aspartate <=> ADP + 4-Phospho-L-aspartate (R00480, EC 2.7.2.4). Catalysed by bifunctional aspartokinase / homoserine dehydrogenase 1: C7V42_12875; bifunctional diaminopimelate decarboxylase / aspartate kinase: lysA (C7V42_14855).
2) 4-Phospho-L-aspartate => L-Aspartate 4-semialdehyde. L-Aspartate 4-semialdehyde + Orthophosphate + NADP+ <=> 4-Phospho-L-aspartate + NADPH + H+ (R02291, EC 1.2.1.11). Catalysed by aspartate-semialdehyde dehydrogenase: C7V42_13875.
3) L-Aspartate 4-semialdehyde => (2S,4S)-4-Hydroxy-2,3,4,5-tetrahydrodipicolinate. L-Aspartate 4-semialdehyde + Pyruvate <=> (2S,4S)-4-Hydroxy-2,3,4,5-tetrahydrodipicolinate + H2O (R10147, EC 4.3.3.7). Catalysed by 4-hydroxy-tetrahydrodipicolinate synthase: C7V42_13185.
4) (2S,4S)-4-Hydroxy-2,3,4,5-tetrahydrodipicolinate => 2,3,4,5-Tetrahydrodipicolinate. 2,3,4,5-Tetrahydrodipicolinate + NAD+ + H2O <=> (2S,4S)-4-Hydroxy-2,3,4,5-tetrahydrodipicolinate + NADH + H+ (R04198, EC 1.17.1.8). Catalysed by 4-hydroxy-tetrahydrodipicolinate reductase: C7V42_12670. Alternatively: 2,3,4,5-Tetrahydrodipicolinate + NADP+ + H2O <=> (2S,4S)-4-Hydroxy-2,3,4,5-tetrahydrodipicolinate + NADPH + H+ (R04199, EC 1.17.1.8). Catalysed by 4-hydroxy-tetrahydrodipicolinate reductase: C7V42_12670.
5) 2,3,4,5-Tetrahydrodipicolinate => N-Succinyl-2-L-amino-6-oxoheptanedioate. Succinyl-CoA + 2,3,4,5-Tetrahydrodipicolinate + H2O <=> CoA + N-Succinyl-2-L-amino-6-oxoheptanedioate (R04365, EC 2.3.1.117). Catalysed by 2,3,4,5-tetrahydropyridine-2,6-dicarboxylate N-succinyltransferase: dapD (C7V42_07770).
6) N-Succinyl-2-L-amino-6-oxoheptanedioate => N-Succinyl-LL-2,6-diaminoheptanedioate. N-Succinyl-LL-2,6-diaminoheptanedioate + 2-Oxoglutarate <=> N-Succinyl-2-L-amino-6-oxoheptanedioate + L-Glutamate (R04475, EC 2.6.1.17). Catalysed by acetylornithine/N-succinyldiaminopimelate aminotransferase: C7V42_17665.
7) N-Succinyl-LL-2,6-diaminoheptanedioate => LL-2,6-Diaminoheptanedioate. N-Succinyl-LL-2,6-diaminoheptanedioate + H2O <=> Succinate + LL-2,6-Diaminoheptanedioate (R02734, EC 3.5.1.18). Catalysed by succinyl-diaminopimelate desuccinylase: dapE (C7V42_07790).
8) LL-2,6-Diaminoheptanedioate <=> meso-2,6-Diaminoheptanedioate (R02735, EC 5.1.1.7). Catalysed by diaminopimelate epimerase: C7V42_03400.
9) meso-2,6-Diaminoheptanedioate => L-Lysine. meso-2,6-Diaminoheptanedioate <=> L-Lysine + CO2 (R00451, EC 4.1.1.20). Catalysed by bifunctional diaminopimelate decarboxylase / aspartate kinase: lysA.

## Histidine biosynthesis, PRPP => histidine (module M00026, complete in this genome)
1) 5-Phospho-alpha-D-ribose 1-diphosphate => 1-(5-Phospho-D-ribosyl)-ATP. 1-(5-Phospho-D-ribosyl)-ATP + Diphosphate <=> ATP + 5-Phospho-alpha-D-ribose 1-diphosphate (R01071, EC 2.4.2.17). Catalysed by ATP phosphoribosyltransferase: C7V42_12835.
2) 1-(5-Phospho-D-ribosyl)-ATP => Phosphoribosyl-AMP. 1-(5-Phospho-D-ribosyl)-ATP + H2O <=> Phosphoribosyl-AMP + Diphosphate (R04035, EC 3.6.1.31). Catalysed by phosphoribosyl-AMP cyclohydrolase / phosphoribosyl-ATP pyrophosphohydrolase: C7V42_12800.
3) Phosphoribosyl-AMP => 5-(5-Phospho-D-ribosylaminoformimino)-1-(5-phosphoribosyl)-imidazole-4-carboxamide. Phosphoribosyl-AMP + H2O <=> 5-(5-Phospho-D-ribosylaminoformimino)-1-(5-phosphoribosyl)-imidazole-4-carboxamide (R04037, EC 3.5.4.19). Catalysed by phosphoribosyl-AMP cyclohydrolase / phosphoribosyl-ATP pyrophosphohydrolase: C7V42_12800.
4) 5-(5-Phospho-D-ribosylaminoformimino)-1-(5-phosphoribosyl)-imidazole-4-carboxamide <=> N-(5'-Phospho-D-1'-ribulosylformimino)-5-amino-1-(5''-phospho-D-ribosyl)-4-imidazolecarboxamide (R04640, EC 5.3.1.16). Catalysed by phosphoribosylformimino-5-aminoimidazole carboxamide ribotide isomerase: hisA (C7V42_12810).
5) N-(5'-Phospho-D-1'-ribulosylformimino)-5-amino-1-(5''-phospho-D-ribosyl)-4-imidazolecarboxamide => D-erythro-1-(Imidazol-4-yl)glycerol 3-phosphate. N-(5'-Phospho-D-1'-ribulosylformimino)-5-amino-1-(5''-phospho-D-ribosyl)-4-imidazolecarboxamide + L-Glutamine <=> D-erythro-1-(Imidazol-4-yl)glycerol 3-phosphate + 1-(5'-Phosphoribosyl)-5-amino-4-imidazolecarboxamide + L-Glutamate (R04558, EC 4.3.2.10). Catalysed by imidazole glycerol-phosphate synthase subunit HisF: C7V42_12805; imidazole glycerol-phosphate synthase subunit HisH: hisH (C7V42_12815).
6) D-erythro-1-(Imidazol-4-yl)glycerol 3-phosphate => 3-(Imidazol-4-yl)-2-oxopropyl phosphate. D-erythro-1-(Imidazol-4-yl)glycerol 3-phosphate <=> 3-(Imidazol-4-yl)-2-oxopropyl phosphate + H2O (R03457, EC 4.2.1.19). Catalysed by imidazoleglycerol-phosphate dehydratase / histidinol-phosphatase: C7V42_12820.
7) 3-(Imidazol-4-yl)-2-oxopropyl phosphate => L-Histidinol phosphate. L-Histidinol phosphate + 2-Oxoglutarate <=> 3-(Imidazol-4-yl)-2-oxopropyl phosphate + L-Glutamate (R03243, EC 2.6.1.9). Catalysed by histidinol-phosphate aminotransferase: C7V42_08745, C7V42_12825, C7V42_17635.
8) L-Histidinol phosphate => L-Histidinol. L-Histidinol phosphate + H2O <=> L-Histidinol + Orthophosphate (R03013, EC 3.1.3.15). Catalysed by imidazoleglycerol-phosphate dehydratase / histidinol-phosphatase: C7V42_12820.
9) L-Histidinol => L-Histidinal. L-Histidinol + NAD+ <=> L-Histidinal + NADH + H+ (R03012, EC 1.1.1.23). Catalysed by histidinol dehydrogenase: hisD (C7V42_12830).
10) L-Histidinal => L-Histidine. L-Histidinal + H2O + NAD+ <=> L-Histidine + NADH + H+ (R01163, EC 1.1.1.23). Catalysed by histidinol dehydrogenase: hisD.

## Arginine biosynthesis, glutamate => acetylcitrulline => arginine (module M00845, complete in this genome)
1) L-Glutamate => N-Acetyl-L-glutamate. Acetyl-CoA + L-Glutamate <=> CoA + N-Acetyl-L-glutamate (R00259, EC 2.3.1.1). Catalysed by bifunctional N-acetylglutamate synthase/kinase: C7V42_10405.
2) N-Acetyl-L-glutamate => N-Acetyl-L-glutamate 5-phosphate. ATP + N-Acetyl-L-glutamate <=> ADP + N-Acetyl-L-glutamate 5-phosphate (R02649, EC 2.7.2.8). Catalysed by bifunctional N-acetylglutamate synthase/kinase: C7V42_10405.
3) N-Acetyl-L-glutamate 5-phosphate => N-Acetyl-L-glutamate 5-semialdehyde. N-Acetyl-L-glutamate 5-semialdehyde + Orthophosphate + NADP+ <=> N-Acetyl-L-glutamate 5-phosphate + NADPH + H+ (R03443, EC 1.2.1.38). Catalysed by N-acetyl-gamma-glutamyl-phosphate reductase: C7V42_10415.
4) N-Acetyl-L-glutamate 5-semialdehyde => N-Acetylornithine. N-Acetylornithine + 2-Oxoglutarate <=> N-Acetyl-L-glutamate 5-semialdehyde + L-Glutamate (R02283, EC 2.6.1.11). Catalysed by acetylornithine/N-succinyldiaminopimelate aminotransferase: C7V42_17665.
5) N-Acetylornithine + Carbamoyl phosphate => N-Acetyl-L-citrulline. Carbamoyl phosphate + N-Acetylornithine <=> Orthophosphate + N-Acetyl-L-citrulline (R07245, EC 2.1.3.9). Catalysed by N-acetylornithine carbamoyltransferase: C7V42_10385.
6) N-Acetyl-L-citrulline => L-Citrulline. N-Acetyl-L-citrulline + H2O <=> Acetate + L-Citrulline (R09107, EC 3.5.1.16). Catalysed by acetylornithine deacetylase: C7V42_10400.
7) L-Citrulline + L-Aspartate => N-(L-Arginino)succinate. ATP + L-Citrulline + L-Aspartate <=> AMP + Diphosphate + N-(L-Arginino)succinate (R01954, EC 6.3.4.5). Catalysed by argininosuccinate synthase: C7V42_10390.
8) N-(L-Arginino)succinate => L-Arginine + Fumarate. N-(L-Arginino)succinate <=> Fumarate + L-Arginine (R01086, EC 4.3.2.1). Catalysed by argininosuccinate lyase: C7V42_10420.

## Shikimate pathway, phosphoenolpyruvate + erythrose-4P => chorismate (module M00022, complete in this genome)
1) Phosphoenolpyruvate + D-Erythrose 4-phosphate => 2-Dehydro-3-deoxy-D-arabino-heptonate 7-phosphate. Phosphoenolpyruvate + D-Erythrose 4-phosphate + H2O <=> 2-Dehydro-3-deoxy-D-arabino-heptonate 7-phosphate + Orthophosphate (R01826, EC 2.5.1.54). Catalysed by 3-deoxy-7-phosphoheptulonate synthase: C7V42_02820, C7V42_05405.
2) 2-Dehydro-3-deoxy-D-arabino-heptonate 7-phosphate => 3-Dehydroquinate. 2-Dehydro-3-deoxy-D-arabino-heptonate 7-phosphate <=> 3-Dehydroquinate + Orthophosphate (R03083, EC 4.2.3.4). Catalysed by 3-dehydroquinate synthase: C7V42_15410.
3) 3-Dehydroquinate => 3-Dehydroshikimate. 3-Dehydroquinate <=> 3-Dehydroshikimate + H2O (R03084, EC 4.2.1.10). Catalysed by 3-dehydroquinate dehydratase I: C7V42_21435; 3-dehydroquinate dehydratase II: aroQ (C7V42_02760).
4) 3-Dehydroshikimate => Shikimate. Shikimate + NADP+ <=> 3-Dehydroshikimate + NADPH + H+ (R02413, EC 1.1.1.25). Catalysed by shikimate dehydrogenase: C7V42_20605.
5) Shikimate => Shikimate 3-phosphate. ATP + Shikimate <=> ADP + Shikimate 3-phosphate (R02412, EC 2.7.1.71). Catalysed by shikimate kinase: aroK (C7V42_15405).
6) Shikimate 3-phosphate => 5-O-(1-Carboxyvinyl)-3-phosphoshikimate. Phosphoenolpyruvate + Shikimate 3-phosphate <=> Orthophosphate + 5-O-(1-Carboxyvinyl)-3-phosphoshikimate (R03460, EC 2.5.1.19). Catalysed by 3-phosphoshikimate 1-carboxyvinyltransferase: aroA (C7V42_08875).
7) 5-O-(1-Carboxyvinyl)-3-phosphoshikimate => Chorismate. 5-O-(1-Carboxyvinyl)-3-phosphoshikimate <=> Chorismate + Orthophosphate (R01714, EC 4.2.3.5). Catalysed by chorismate synthase: C7V42_13885.

## Tryptophan biosynthesis, chorismate => tryptophan (module M00023, complete in this genome)
1) Chorismate => Anthranilate. Chorismate + Ammonia <=> Anthranilate + Pyruvate + H2O (R00985, EC 4.1.3.27). Catalysed by anthranilate synthase component I: C7V42_02480; anthranilate synthase component II: C7V42_02495. Alternatively: Chorismate + L-Glutamine <=> Anthranilate + Pyruvate + L-Glutamate (R00986, EC 4.1.3.27). Catalysed by anthranilate synthase component I: C7V42_02480; anthranilate synthase component II: C7V42_02495.
2) Anthranilate => N-(5-Phospho-D-ribosyl)anthranilate. N-(5-Phospho-D-ribosyl)anthranilate + Diphosphate <=> Anthranilate + 5-Phospho-alpha-D-ribose 1-diphosphate (R01073, EC 2.4.2.18). Catalysed by anthranilate phosphoribosyltransferase: trpD (C7V42_02505).
3) N-(5-Phospho-D-ribosyl)anthranilate <=> 1-(2-Carboxyphenylamino)-1-deoxy-D-ribulose 5-phosphate (R03509, EC 5.3.1.24). Catalysed by phosphoribosylanthranilate isomerase: C7V42_13850.
4) 1-(2-Carboxyphenylamino)-1-deoxy-D-ribulose 5-phosphate => Indoleglycerol phosphate. 1-(2-Carboxyphenylamino)-1-deoxy-D-ribulose 5-phosphate <=> Indoleglycerol phosphate + CO2 + H2O (R03508, EC 4.1.1.48). Catalysed by indole-3-glycerol phosphate synthase: C7V42_02510.
5) Indoleglycerol phosphate => L-Tryptophan. L-Serine + Indoleglycerol phosphate <=> L-Tryptophan + D-Glyceraldehyde 3-phosphate + H2O (R02722, EC 4.2.1.20). Catalysed by tryptophan synthase alpha chain: C7V42_13830; tryptophan synthase beta chain: trpB (C7V42_13840).

## Glycolysis, core module involving three-carbon compounds (module M00002, complete in this genome)
1) Glycerone phosphate <=> D-Glyceraldehyde 3-phosphate. D-Glyceraldehyde 3-phosphate <=> Glycerone phosphate (R01015, EC 5.3.1.1). Catalysed by triosephosphate isomerase (TIM): C7V42_13765.
2) D-Glyceraldehyde 3-phosphate <=> 3-Phospho-D-glyceroyl phosphate. D-Glyceraldehyde 3-phosphate + Orthophosphate + NAD+ <=> 3-Phospho-D-glyceroyl phosphate + NADH + H+ (R01061, EC 1.2.1.12). Catalysed by glyceraldehyde 3-phosphate dehydrogenase (phosphorylating): gap (C7V42_17265).
3) 3-Phospho-D-glyceroyl phosphate <=> 3-Phospho-D-glycerate. ATP + 3-Phospho-D-glycerate <=> ADP + 3-Phospho-D-glyceroyl phosphate (R01512, EC 2.7.2.3). Catalysed by phosphoglycerate kinase: pgk (C7V42_17240).
4) 3-Phospho-D-glycerate <=> 2-Phospho-D-glycerate. 2-Phospho-D-glycerate <=> 3-Phospho-D-glycerate (R01518, EC 5.4.2.11). Catalysed by 2,3-bisphosphoglycerate-dependent phosphoglycerate mutase: C7V42_14725.
5) 2-Phospho-D-glycerate <=> Phosphoenolpyruvate. 2-Phospho-D-glycerate <=> Phosphoenolpyruvate + H2O (R00658, EC 4.2.1.11). Catalysed by enolase 1/2/3: C7V42_13390.
6) Phosphoenolpyruvate => Pyruvate. ATP + Pyruvate <=> ADP + Phosphoenolpyruvate (R00200, EC 2.7.1.40). Catalysed by pyruvate kinase: pyk (C7V42_17230).

## Threonine biosynthesis, aspartate => homoserine => threonine (module M00018, complete in this genome)
1) L-Aspartate => 4-Phospho-L-aspartate. Reaction R00480 (C7V42_12875, lysA), as in step 1 of module M00016.
2) 4-Phospho-L-aspartate => L-Aspartate 4-semialdehyde. Reaction R02291 (C7V42_13875), as in step 2 of module M00016.
3) L-Aspartate 4-semialdehyde => L-Homoserine. L-Homoserine + NAD+ <=> L-Aspartate 4-semialdehyde + NADH + H+ (R01773, EC 1.1.1.3). Catalysed by homoserine dehydrogenase: C7V42_15490; bifunctional aspartokinase / homoserine dehydrogenase 1: C7V42_12875. Alternatively: L-Homoserine + NADP+ <=> L-Aspartate 4-semialdehyde + NADPH + H+ (R01775, EC 1.1.1.3). Catalysed by homoserine dehydrogenase: C7V42_15490; bifunctional aspartokinase / homoserine dehydrogenase 1: C7V42_12875.
4) L-Homoserine => O-Phospho-L-homoserine. ATP + L-Homoserine <=> ADP + O-Phospho-L-homoserine (R01771, EC 2.7.1.39). Catalysed by homoserine kinase: C7V42_12870.
5) O-Phospho-L-homoserine => L-Threonine. O-Phospho-L-homoserine + H2O <=> L-Threonine + Orthophosphate (R01466, EC 4.2.3.1). Catalysed by threonine synthase: C7V42_12860.

## Pentose phosphate pathway, non-oxidative phase, fructose-6P => ribose-5P (module M00007, complete in this genome)
1) D-Fructose 6-phosphate + D-Glyceraldehyde 3-phosphate <=> D-Erythrose 4-phosphate + D-Xylulose 5-phosphate (R01067, EC 2.2.1.1). Catalysed by transketolase: tkt (C7V42_17375).
2) D-Erythrose 4-phosphate + D-Fructose 6-phosphate <=> Sedoheptulose 7-phosphate + D-Glyceraldehyde 3-phosphate. Sedoheptulose 7-phosphate + D-Glyceraldehyde 3-phosphate <=> D-Erythrose 4-phosphate + D-Fructose 6-phosphate (R08575, EC 2.2.1.2). Catalysed by transaldolase: C7V42_04890.
3) Sedoheptulose 7-phosphate + D-Glyceraldehyde 3-phosphate <=> D-Ribose 5-phosphate + D-Xylulose 5-phosphate (R01641, EC 2.2.1.1). Catalysed by transketolase: tkt.
4) D-Xylulose 5-phosphate <=> D-Ribulose 5-phosphate. D-Ribulose 5-phosphate <=> D-Xylulose 5-phosphate (R01529, EC 5.1.3.1). Catalysed by ribulose-phosphate 3-epimerase: C7V42_02465.
5) D-Ribulose 5-phosphate <=> D-Ribose 5-phosphate. D-Ribose 5-phosphate <=> D-Ribulose 5-phosphate (R01056, EC 5.3.1.6). Catalysed by ribose 5-phosphate isomerase A: C7V42_17575; ribose 5-phosphate isomerase B: C7V42_00630.

## Citrate cycle, first carbon oxidation, oxaloacetate => 2-oxoglutarate (module M00010, complete in this genome)
1) Oxaloacetate + Acetyl-CoA => Citrate. Citrate + CoA <=> Acetyl-CoA + H2O + Oxaloacetate (R00351, EC 2.3.3.1, 2.3.3.5). Catalysed by citrate synthase: gltA (C7V42_17455); 2-methylcitrate synthase: C7V42_06005.
2) Citrate => Isocitrate. Citrate <=> cis-Aconitate + H2O (R01325, EC 4.2.1.3). Catalysed by aconitate hydratase 2 / 2-methylisocitrate dehydratase: acnB (C7V42_12545); aconitate hydratase A / 2-methylisocitrate dehydratase: acnA (C7V42_12560). Then: Isocitrate <=> cis-Aconitate + H2O (R01900, EC 4.2.1.3). Catalysed by aconitate hydratase 2 / 2-methylisocitrate dehydratase: acnB; aconitate hydratase A / 2-methylisocitrate dehydratase: acnA. Alternatively: Citrate <=> Isocitrate (R01324, EC 4.2.1.3). Catalysed by aconitate hydratase 2 / 2-methylisocitrate dehydratase: acnB; aconitate hydratase A / 2-methylisocitrate dehydratase: acnA.
3) Isocitrate => 2-Oxoglutarate. Isocitrate + NADP+ <=> Oxalosuccinate + NADPH + H+ (R01899, EC 1.1.1.42). Catalysed by isocitrate dehydrogenase: C7V42_19710. Then: Oxalosuccinate <=> 2-Oxoglutarate + CO2 (R00268, EC 1.1.1.42). Catalysed by isocitrate dehydrogenase: C7V42_19710. Alternatively: Isocitrate + NADP+ <=> 2-Oxoglutarate + CO2 + NADPH + H+ (R00267, EC 1.1.1.42). Catalysed by isocitrate dehydrogenase: C7V42_19710. Alternatively: Isocitrate + NAD+ <=> 2-Oxoglutarate + CO2 + NADH + H+ (R00709, EC 1.1.1.41). Catalysed by isocitrate dehydrogenase (NAD+): C7V42_05655.

## Phenylalanine biosynthesis, chorismate => phenylpyruvate => phenylalanine (module M00024, complete in this genome)
1) Chorismate <=> Prephenate (R01715, EC 5.4.99.5). Catalysed by chorismate mutase: C7V42_18690; chorismate mutase / prephenate dehydratase: C7V42_08870.
2) Prephenate => Phenylpyruvate. Prephenate <=> Phenylpyruvate + H2O + CO2 (R01373, EC 4.2.1.51, 4.2.1.91). Catalysed by cyclohexadienyl dehydratase: C7V42_03195; chorismate mutase / prephenate dehydratase: C7V42_08870.
3) Phenylpyruvate => L-Phenylalanine. L-Phenylalanine + 2-Oxoglutarate <=> Phenylpyruvate + L-Glutamate (R00694, EC 2.6.1.57, 2.6.1.9). Catalysed by histidinol-phosphate aminotransferase: C7V42_08745, C7V42_12825, C7V42_17635; aromatic-amino-acid transaminase: C7V42_00395.

## Tyrosine biosynthesis, chorismate => HPP => tyrosine (module M00025, complete in this genome)
1) Chorismate => Prephenate. Reaction R01715 (C7V42_18690, C7V42_08870), as in step 1 of module M00024.
2) Prephenate => 3-(4-Hydroxyphenyl)pyruvate. Prephenate + NAD+ <=> 3-(4-Hydroxyphenyl)pyruvate + CO2 + NADH + H+ (R01728, EC 1.3.1.12). Catalysed by prephenate dehydrogenase: C7V42_08245.
3) 3-(4-Hydroxyphenyl)pyruvate => L-Tyrosine. L-Tyrosine + 2-Oxoglutarate <=> 3-(4-Hydroxyphenyl)pyruvate + L-Glutamate (R00734, EC 2.6.1.57, 2.6.1.9). Catalysed by histidinol-phosphate aminotransferase: C7V42_08745, C7V42_12825, C7V42_17635; aromatic-amino-acid transaminase: C7V42_00395.

## Proline biosynthesis, glutamate => proline (module M00015, complete in this genome)
1) L-Glutamate => L-Glutamyl 5-phosphate. ATP + L-Glutamate <=> ADP + L-Glutamyl 5-phosphate (R00239, EC 2.7.2.11). Catalysed by glutamate 5-kinase: proB (C7V42_10435).
2) L-Glutamyl 5-phosphate => L-Glutamate 5-semialdehyde. L-Glutamate 5-semialdehyde + Orthophosphate + NADP+ <=> L-Glutamyl 5-phosphate + NADPH + H+ (R03313, EC 1.2.1.41). Catalysed by glutamate-5-semialdehyde dehydrogenase: C7V42_10440.
3) L-Glutamate 5-semialdehyde => (S)-1-Pyrroline-5-carboxylate. L-Glutamate 5-semialdehyde <=> (S)-1-Pyrroline-5-carboxylate + H2O (R03314). Non-enzymatic.
4) (S)-1-Pyrroline-5-carboxylate => L-Proline. L-Proline + NADP+ <=> (S)-1-Pyrroline-5-carboxylate + NADPH + H+ (R01251, EC 1.5.1.2). Catalysed by pyrroline-5-carboxylate reductase: C7V42_14935.

## Cysteine biosynthesis, homocysteine + serine => cysteine (module M00338, complete in this genome)
1) L-Serine + L-Homocysteine => L-Cystathionine. L-Serine + L-Homocysteine <=> L-Cystathionine + H2O (R01290, EC 4.2.1.22). Catalysed by cystathionine beta-synthase: C7V42_18485.
2) L-Cystathionine => L-Cysteine. L-Cystathionine + H2O <=> L-Cysteine + Ammonia + 2-Oxobutanoate (R01001, EC 4.4.1.1). Catalysed by cystathionine gamma-lyase: C7V42_18480.

## Methionine biosynthesis, aspartate => homoserine => methionine (module M00017, partly present)
1) L-Aspartate => 4-Phospho-L-aspartate. Reaction R00480 (C7V42_12875, lysA), as in step 1 of module M00016.
2) 4-Phospho-L-aspartate => L-Aspartate 4-semialdehyde. Reaction R02291 (C7V42_13875), as in step 2 of module M00016.
3) L-Aspartate 4-semialdehyde => L-Homoserine. Reaction R01773 (C7V42_15490, C7V42_12875), as in step 3 of module M00018. Alternatively: Reaction R01775 (C7V42_15490, C7V42_12875), as in step 3 of module M00018.
4) L-Homoserine => O-Succinyl-L-homoserine. Succinyl-CoA + L-Homoserine <=> CoA + O-Succinyl-L-homoserine (R01777, EC 2.3.1.46). Catalysed by homoserine O-acetyltransferase/O-succinyltransferase: C7V42_10495, C7V42_15500; homoserine O-succinyltransferase/O-acetyltransferase: C7V42_16210.
5) O-Succinyl-L-homoserine => L-Cystathionine. O-Succinyl-L-homoserine + L-Cysteine <=> L-Cystathionine + Succinate (R03260, EC 2.5.1.48). Catalysed by cystathionine gamma-synthase: metB (C7V42_15495).
6) From the product of step 3: L-Homoserine => O-Phospho-L-homoserine. Reaction R01771 (C7V42_12870), as in step 4 of module M00018.
7) O-Phospho-L-homoserine => L-Cystathionine. Reaction R13363. No gene is listed for this step.
8) L-Cystathionine => L-Homocysteine. Reaction R01286. No gene is listed for this step.
9) L-Homocysteine => L-Methionine. 5-Methyltetrahydrofolate + L-Homocysteine <=> Tetrahydrofolate + L-Methionine (R00946, EC 2.1.1.13). Catalysed by 5-methyltetrahydrofolate--homocysteine methyltransferase: C7V42_08445. Alternatively: 5-Methyltetrahydropteroyltri-L-glutamate + L-Homocysteine <=> Tetrahydropteroyltri-L-glutamate + L-Methionine (R04405, EC 2.1.1.14). Catalysed by 5-methyltetrahydropteroyltriglutamate--homocysteine methyltransferase: C7V42_01600.

## Isoleucine biosynthesis, pyruvate => 2-oxobutanoate (module M00535, partly present)
1) Pyruvate => (R)-2-Methylmalate. Reaction R07399. No gene is listed for this step.
2) (R)-2-Methylmalate => 2-Methylmaleate. (R)-2-Methylmalate <=> 2-Methylmaleate + H2O (R03896, EC 4.2.1.35). Catalysed by 3-isopropylmalate/(R)-2-methylmalate dehydratase large subunit: leuC (C7V42_17825); 3-isopropylmalate/(R)-2-methylmalate dehydratase small subunit: leuD (C7V42_17820).
3) 2-Methylmaleate => D-erythro-3-Methylmalate. 2-Methylmaleate + H2O <=> D-erythro-3-Methylmalate (R03898, EC 4.2.1.35). Catalysed by 3-isopropylmalate/(R)-2-methylmalate dehydratase large subunit: leuC; 3-isopropylmalate/(R)-2-methylmalate dehydratase small subunit: leuD.
4) D-erythro-3-Methylmalate => 2-Oxobutanoate. 2-Oxobutanoate + CO2 + NADH + H+ <=> D-erythro-3-Methylmalate + NAD+ (R00994, EC 1.1.1.85). Catalysed by 3-isopropylmalate dehydrogenase: leuB (C7V42_17810).

## Serine biosynthesis, glycerate-3P => serine (module M00020, partly present)
1) 3-Phospho-D-glycerate <=> 3-Phosphonooxypyruvate. 3-Phospho-D-glycerate + NAD+ <=> 3-Phosphonooxypyruvate + NADH + H+ (R01513, EC 1.1.1.95). Catalysed by D-3-phosphoglycerate dehydrogenase / 2-oxoglutarate reductase: C7V42_00100, C7V42_12750.
2) 3-Phosphonooxypyruvate <=> O-Phospho-L-serine. O-Phospho-L-serine + 2-Oxoglutarate <=> 3-Phosphonooxypyruvate + L-Glutamate (R04173, EC 2.6.1.52). Catalysed by phosphoserine aminotransferase: C7V42_08865.
3) O-Phospho-L-serine => L-Serine. Reaction R00582. No gene is listed for this step.

## Further reactions
- L-Threonine => 2-Oxobutanoate. L-Threonine <=> 2-Oxobutanoate + Ammonia (R00996, EC 4.3.1.19). Catalysed by threonine dehydratase: C7V42_01870, C7V42_17800.
- L-Methionine => S-Adenosyl-L-methionine. Orthophosphate + Diphosphate + S-Adenosyl-L-methionine <=> ATP + L-Methionine + H2O (R00177, EC 2.5.1.6). Catalysed by S-adenosylmethionine synthetase: C7V42_04515.
- N-Acetylornithine => L-Ornithine. N-Acetylornithine + H2O <=> Acetate + L-Ornithine (R00669, EC 3.5.1.16). Catalysed by acetylornithine deacetylase: C7V42_10400.
- L-Arginine => L-Ornithine + Urea. L-Arginine + H2O <=> L-Ornithine + Urea (R00551, EC 3.5.3.1). Catalysed by arginase: rocF (C7V42_20465).
- D-Fructose 6-phosphate <=> D-Fructose 1,6-bisphosphate. ATP + D-Fructose 6-phosphate <=> ADP + D-Fructose 1,6-bisphosphate (R00756, EC 2.7.1.11). Catalysed by ATP-dependent phosphofructokinase / diphosphate-dependent phosphofructokinase: C7V42_17715.
- D-Fructose 1,6-bisphosphate <=> D-Glyceraldehyde 3-phosphate. D-Fructose 1,6-bisphosphate <=> Glycerone phosphate + D-Glyceraldehyde 3-phosphate (R01068, EC 4.1.2.13). Catalysed by fructose-bisphosphate aldolase, class I: C7V42_17220.
- Prephenate => L-Arogenate. Oxaloacetate + L-Arogenate <=> L-Aspartate + Prephenate (R01731, EC 2.6.1.57). Catalysed by aromatic-amino-acid transaminase: C7V42_00395.
- L-Arogenate => L-Phenylalanine. L-Arogenate <=> L-Phenylalanine + H2O + CO2 (R00691, EC 4.2.1.51, 4.2.1.91). Catalysed by cyclohexadienyl dehydratase: C7V42_03195; chorismate mutase / prephenate dehydratase: C7V42_08870.
- O-Acetyl-L-serine + Hydrogen sulfide => L-Cysteine. O-Acetyl-L-serine + Hydrogen sulfide <=> L-Cysteine + Acetate (R00897, EC 2.5.1.47). Catalysed by cysteine synthase: cysK (C7V42_17200), C7V42_18595.
- D-Ribose 5-phosphate => 5-Phospho-alpha-D-ribose 1-diphosphate. ATP + D-Ribose 5-phosphate <=> AMP + 5-Phospho-alpha-D-ribose 1-diphosphate (R01049, EC 2.7.6.1). Catalysed by ribose-phosphate pyrophosphokinase: C7V42_05135.
- 3-Methyl-2-oxobutanoic acid => alpha-Isopropylmalate. alpha-Isopropylmalate + CoA <=> Acetyl-CoA + 3-Methyl-2-oxobutanoic acid + H2O (R01213, EC 2.3.3.13). Catalysed by 2-isopropylmalate synthase: C7V42_17805.
- alpha-Isopropylmalate => (2R,3S)-3-Isopropylmalate. (2R,3S)-3-Isopropylmalate <=> alpha-Isopropylmalate (R10170, EC 4.2.1.33). Catalysed by 3-isopropylmalate/(R)-2-methylmalate dehydratase large subunit: leuC; 3-isopropylmalate/(R)-2-methylmalate dehydratase small subunit: leuD.
- (2R,3S)-3-Isopropylmalate => 4-Methyl-2-oxopentanoate. (2R,3S)-3-Isopropylmalate + NAD+ <=> 4-Methyl-2-oxopentanoate + CO2 + NADH + H+ (R10052, EC 1.1.1.85). Catalysed by 3-isopropylmalate dehydrogenase: leuB.
- L-Aspartate => L-Asparagine. ATP + L-Aspartate + L-Glutamine + H2O <=> AMP + Diphosphate + L-Asparagine + L-Glutamate (R00578, EC 6.3.5.4). Catalysed by asparagine synthase (glutamine-hydrolysing): asnB (C7V42_03510), asnB (C7V42_07795), asnB (C7V42_08055).
- L-Glutamate => L-Glutamine. ATP + L-Glutamate + Ammonia <=> ADP + Orthophosphate + L-Glutamine (R00253, EC 6.3.1.2). Catalysed by glutamine synthetase: glnA (C7V42_00835), C7V42_09875, C7V42_09885, C7V42_16215.
- L-Glutamine => L-Glutamate. 2 L-Glutamate + NADP+ <=> L-Glutamine + 2-Oxoglutarate + NADPH + H+ (R00114, EC 1.4.1.13). Catalysed by glutamate synthase (NADPH) large chain: C7V42_00175; glutamate synthase (NADPH) small chain: C7V42_00170.
- L-Threonine <=> Glycine. L-Threonine <=> Glycine + Acetaldehyde (R00751, EC 4.1.2.48). Catalysed by threonine aldolase: C7V42_02485.
- Glycine <=> L-Serine. 5,10-Methylenetetrahydrofolate + Glycine + H2O <=> Tetrahydrofolate + L-Serine (R00945, EC 2.1.2.1). Catalysed by glycine hydroxymethyltransferase: glyA (C7V42_04135).
- L-Serine => Pyruvate. L-Serine <=> Pyruvate + Ammonia (R00220, EC 4.3.1.17, 4.3.1.19). Catalysed by L-serine dehydratase: C7V42_15480; threonine dehydratase: C7V42_01870, C7V42_17800.
- 2-Oxoglutarate <=> L-Glutamate. L-Alanine + 2-Oxoglutarate <=> Pyruvate + L-Glutamate (R00258, EC 2.6.1.2). Catalysed by alanine-synthesizing transaminase: C7V42_18075.
- (S)-1-Pyrroline-5-carboxylate => L-Proline. L-Proline + NAD+ <=> (S)-1-Pyrroline-5-carboxylate + NADH + H+ (R01248, EC 1.5.1.2). Catalysed by pyrroline-5-carboxylate reductase: C7V42_14935.
- O-Phospho-L-serine => L-Cysteine. O-Phospho-L-serine + Hydrogen sulfide <=> L-Cysteine + Orthophosphate (R07274, EC 2.5.1.47). Catalysed by cysteine synthase: cysK, C7V42_18595.
- L-Phenylalanine => L-Tyrosine. Tetrahydrobiopterin + L-Phenylalanine + Oxygen <=> Dihydrobiopterin + L-Tyrosine + H2O (R01795, EC 1.14.16.1). Catalysed by phenylalanine-4-hydroxylase: C7V42_00645.
- L-Histidinol => L-Histidine. L-Histidinol + 2 NAD+ + H2O <=> L-Histidine + 2 NADH + 2 H+ (R01158, EC 1.1.1.23). Catalysed by histidinol dehydrogenase: hisD.
- L-Leucine <=> 4-Methyl-2-oxopentanoate. L-Leucine + 2-Oxoglutarate <=> 4-Methyl-2-oxopentanoate + L-Glutamate (R01090, EC 2.6.1.42). Catalysed by branched-chain amino acid aminotransferase: C7V42_05025.

## Modules complete in this genome
- Valine/isoleucine biosynthesis, pyruvate => valine / 2-oxobutanoate => isoleucine (M00019)
- Shikimate pathway, phosphoenolpyruvate + erythrose-4P => chorismate (M00022)
- Tryptophan biosynthesis, chorismate => tryptophan (M00023)
- Phenylalanine biosynthesis, chorismate => phenylpyruvate => phenylalanine (M00024)
- Tyrosine biosynthesis, chorismate => HPP => tyrosine (M00025)
- Histidine biosynthesis, PRPP => histidine (M00026)
- Ornithine biosynthesis, glutamate => ornithine (M00028)
- Cysteine biosynthesis, homocysteine + serine => cysteine (M00338)
- Citrate cycle, first carbon oxidation, oxaloacetate => 2-oxoglutarate (M00010)
- Glycolysis, core module involving three-carbon compounds (M00002)
- PRPP biosynthesis, ribose-5P => PRPP (M00005)
- Pentose phosphate pathway, non-oxidative phase, fructose-6P => ribose-5P (M00007)
- Proline biosynthesis, glutamate => proline (M00015)
- Lysine biosynthesis, succinyl-DAP pathway, aspartate => lysine (M00016)
- Threonine biosynthesis, aspartate => homoserine => threonine (M00018)
- Isoleucine biosynthesis, threonine => 2-oxobutanoate => isoleucine (M00570)
- Leucine biosynthesis, 2-oxoisovalerate => 2-oxoisocaproate (M00432)
- Arginine biosynthesis, glutamate => acetylcitrulline => arginine (M00845)
